# Cardiolipin Biosynthesis CL(20:4(5Z,8Z,11Z,14Z)/16:0/22:5(4Z,7Z,10Z,13Z,16Z)/18:2(9Z,12Z)) (SMP0233608)

Organism: Homo sapiens
Category: Metabolite Pathway / Metabolic

## Reactions among these elements
1. Cytidine triphosphate + PA(20:4(5Z,8Z,11Z,14Z)/16:0) => Pyrophosphate + CDP-DG(20:4(5Z,8Z,11Z,14Z)/16:0); enzyme: Phosphatidate cytidylyltransferase 2 (CDS2)
2. Dihydroxyacetone phosphate + NADH => Glycerol 3-phosphate + NAD; enzyme: Glycerol-3-phosphate dehydrogenase [NAD(+)], cytoplasmic (GPD1)
3. CDP-DG(20:4(5Z,8Z,11Z,14Z)/16:0) + Glycerol 3-phosphate => PGP(20:4(5Z,8Z,11Z,14Z)/16:0) + Cytidine monophosphate; enzyme: CDP-diacylglycerol--glycerol-3-phosphate 3-phosphatidyltransferase, mitochondrial (PGS1)
4. Arachidonyl-CoA + Glycerol 3-phosphate => Coenzyme A + LysoPA(20:4(5Z,8Z,11Z,14Z)/0:0); enzyme: Glycerol-3-phosphate acyltransferase (GPAM)

## Proteins
Glycerol-3-phosphate dehydrogenase [NAD(+)], cytoplasmic (GPD1, P21695); 1-Acyl-sn-glycerol-3-phosphate acyltransferase epsilon (AGPAT5, Q9NUQ2); Phosphatidate cytidylyltransferase 2 (CDS2, O95674); CDP-diacylglycerol--glycerol-3-phosphate 3-phosphatidyltransferase, mitochondrial (PGS1, Q32NB8); Phosphatidylglycerophosphatase and protein-tyrosine phosphatase 1 (PTPMT1, Q8WUK0); Cardiolipin synthase (CRLS1, Q9UJA2); Glycerol-3-phosphate acyltransferase

## Genes in the diagram
GPAM

## Metabolites
Arachidonyl-CoA; CDP-DG(20:4(5Z,8Z,11Z,14Z)/16:0); CDP-DG(22:5(4Z,7Z,10Z,13Z,16Z)/18:2(9Z,12Z)); Coenzyme A; Cytidine monophosphate; Cytidine triphosphate; Dihydroxyacetone phosphate; Glycerol 3-phosphate; Hydrogen Ion; LysoPA(20:4(5Z,8Z,11Z,14Z)/0:0); NAD; NADH; PA(20:4(5Z,8Z,11Z,14Z)/16:0); PG(16:0/16:0); PGP(20:4(5Z,8Z,11Z,14Z)/16:0); Phosphate; Pyrophosphate; Water

## Description
Cardiolipin (CL) is an important component of the inner mitochondrial membrane where it constitutes about 20% of the total lipid composition. It is essential for the optimal function of numerous enzymes that are involved in mitochondrial energy metabolism (Wikipedia). Cardiolipin biosynthesis occurs mainly in the mitochondria, but there also exists an alternative synthesis route for CDP-diacylglycerol that takes place in the endoplasmic reticulum. This second route may supplement this pathway. All membrane-localized enzymes are coloured dark green in the image. First, dihydroxyacetone phosphate (or glycerone phosphate) from glycolysis is used by the cytosolic enzyme glycerol-3-phosphate dehydrogenase [NAD(+)] to synthesize sn-glycerol 3-phosphate. Second, the mitochondrial outer membrane enzyme glycerol-3-phosphate acyltransferase esterifies an acyl-group to the sn-1 position of sn-glycerol 3-phosphate to form 1-acyl-sn-glycerol 3-phosphate (lysophosphatidic acid or LPA). Third, the enzyme 1-acyl-sn-glycerol-3-phosphate acyltransferase converts LPA into phosphatidic acid (PA or 1,2-diacyl-sn-glycerol 3-phosphate) by esterifying an acyl-group to the sn-2 position of the glycerol backbone. PA is then transferred to the inner mitochondrial membrane to continue cardiolipin synthesis. Fourth, magnesium-dependent phosphatidate cytidylyltransferase catalyzes the conversion of PA into CDP-diacylglycerol. Fifth, CDP-diacylglycerol--glycerol-3-phosphate 3-phosphatidyltransferase synthesizes phosphatidylglycerophosphate (PGP). Sixth, phosphatidylglycerophosphatase and protein-tyrosine phosphatase dephosphorylates PGP to form phosphatidylglycerol (PG). Last, cardiolipin synthase catalyzes the synthesis of cardiolipin by transferring a phosphatidyl group from a second CDP-diacylglycerol to PG. It requires a divalent metal cation cofactor.

## References
PMID 16678169, PMID 21173190, PMID 22409430, PMID 18238778, PMID 24549054, PMID 7772607, PMID 14702039, PMID 17974005